One subsystem of AGORA2 Bacillus thuringiensis serovar pakistani str T13001, a genome-scale metabolic model of Bacillus thuringiensis serovar pakistani str T13001, version 2.01: 11 reactions and 16 genes.

reaction | equation | compartment | EC | gene rule | PMID
N-Acetylglucosamine Kinase | N-acetyl-D-glucosamine + ATP -> N-acetyl-D-glucosamine 6-phosphate(2-) + ADP + H+ | cytosol | 2.7.1.59 | - | -
N-Acetylglucosamine-6-Phosphate Deacetylase | N-acetyl-D-glucosamine 6-phosphate(2-) + H2O -> Acetate + D-Glucosamine 6-phosphate | cytosol | 3.5.1.25 | BTHUR0005_RS19395 | -
Glucosamine-6-Phosphate Deaminase | D-Glucosamine 6-phosphate + H2O -> D-Fructose 6-phosphate + Ammonium | cytosol | 3.5.99.6 | BTHUR0005_RS19400 | -
Glutamine-Fructose-6-Phosphate Transaminase | D-Fructose 6-phosphate + L-glutamine -> D-Glucosamine 6-phosphate + L-glutamate | cytosol | 2.6.1.16 | 527027.3.3832.peg | -
CDPglucose 4,6-hydro-lyase | CDPglucose -> CDP-4-dehydro-6-deoxy-D-glucose + H2O | cytosol | 4.2.1.45 | BTHUR0005_RS15520 or BTHUR0005_RS31260 | -
UDP-N-Acetylglucosamine Diphosphorylase | N-Acetyl-D-glucosamine 1-phosphate + H+ + UTP -> Diphosphate + UDP-N-acetyl-alpha-D-glucosamine(2-) | cytosol | 2.7.7.23 | 527027.3.2910_5_4.peg | -
UDP-N-acetylglucosamine 2-epimerase | UDP-N-acetyl-alpha-D-glucosamine(2-) <-> UDP-N-acetyl-D-mannosamine | cytosol | 5.1.3.14 | BTHUR0005_RS29240 or BTHUR0005_RS24950 | -
beta-1,4-N-acetylmannosaminyltransferase | UDP-N-acetyl-D-mannosamine + Undecaprenyl diphospho N-acetyl-glucosamine <-> N-Acetyl-beta-D-mannosaminyl-1,4-N-acetyl-D- glucosaminyldiphosphoundecaprenol + H+ + UDP | cytosol | 2.4.1.187 | BTHUR0005_RS13340 or BTHUR0005_RS26140 | -
UDP-N-acetyl-D-glucosamine 2-epimerase (Hydrolysis) | H2O + UDP-N-acetyl-alpha-D-glucosamine(2-) <-> N-acetyl-D-mannosamine + H+ + UDP | cytosol | 3.2.1.183, 5.1.3.14, 5.1.3.7 | BTHUR0005_RS29240 or BTHUR0005_RS24950 | -
UDP-N-Acetylglucosamine 4-Epimerase | UDP-N-acetyl-alpha-D-glucosamine(2-) <-> UDP-N-acetyl-D-galactosamine(2-) | cytosol | 5.1.3.7 | BTHUR0005_RS01375 or BTHUR0005_RS26285 or BTHUR0005_RS31255 or BTHUR0005_RS32100 | -
UDP-N-acetylglucosamine 1-carboxyvinyltransferase (EC 2.5.1.7) | Phosphoenolpyruvate + UDP-N-acetyl-alpha-D-glucosamine(2-) <-> phosphate + UDP-N-acetyl-3-O-(1-carboxyvinyl)-D-glucosamine | cytosol | 2.5.1.7 | BTHUR0005_RS25725 or BTHUR0005_RS25480 | -

Subsystem: Aminosugar metabolism